# Biosynthesis of amino acids - Streptomyces sp. CLI2509
KEGG pathway stcl01230
Organism: Streptomyces sp. CLI2509 (Prokaryotes > Bacteria > Actinomycetota > Streptomyces)
Genes are placed on KEGG's reference pathway by orthology. The organism may not use every step.
Only part of this genome's gene assignments is listed here.
Class: Pathway map

This map presents a modular architecture of the biosynthesis pathways of twenty amino acids, which may be viewed as consisting of the core part and its extensions. The core part is the KEGG module for conversion of three-carbon compounds from glyceraldehyde-3P to pyruvate, together with the pathways around serine and glycine. This KEGG module is the most conserved one in the KEGG MODULE database and is found in almost all the completely sequenced genomes. The extensions are the pathways containing the reaction modules RM001, RM033, RM032, and RM002 for biosynthesis of branched-chain amino acids (left) and basic amino acids (bottom), and the pathways for biosynthesis of histidine and aromatic amino acids (top right). It is interesting to note that the so-called essential amino acids that cannot be synthesized in human and other organisms generally appear in these extensions. Furthermore, the bottom extension of basic amino acids appears to be most divergent containing multiple pathways for lysine biosynthesis and multiple gene sets for arginine biosynthesis.

Reactions
* Pyruvate => (S)-2-Acetolactate. (S)-2-Acetolactate + CO2 <=> 2 Pyruvate (R00226, EC 2.2.1.6). Catalysed by acetolactate synthase I/II/III large subunit: CAC01_07985.
* 2-Oxobutanoate => (S)-2-Aceto-2-hydroxybutanoate. Pyruvate + 2-Oxobutanoate <=> (S)-2-Aceto-2-hydroxybutanoate + CO2 (R08648, EC 2.2.1.6). Catalysed by acetolactate synthase I/II/III large subunit: CAC01_07985.
* D-Glyceraldehyde 3-phosphate <=> 3-Phospho-D-glyceroyl phosphate. D-Glyceraldehyde 3-phosphate + Orthophosphate + NAD+ <=> 3-Phospho-D-glyceroyl phosphate + NADH + H+ (R01061, EC 1.2.1.12). Catalysed by glyceraldehyde 3-phosphate dehydrogenase (phosphorylating): CAC01_17645.
* (R)-2-Methylmalate => 2-Methylmaleate. (R)-2-Methylmalate <=> 2-Methylmaleate + H2O (R03896, EC 4.2.1.35). Catalysed by 3-isopropylmalate/(R)-2-methylmalate dehydratase small subunit: CAC01_07780.
* 2-Methylmaleate => D-erythro-3-Methylmalate. 2-Methylmaleate + H2O <=> D-erythro-3-Methylmalate (R03898, EC 4.2.1.35). Catalysed by 3-isopropylmalate/(R)-2-methylmalate dehydratase small subunit: CAC01_07780.
* alpha-Isopropylmalate => (2R,3S)-3-Isopropylmalate. (2R,3S)-3-Isopropylmalate <=> alpha-Isopropylmalate (R10170, EC 4.2.1.33). Catalysed by 3-isopropylmalate/(R)-2-methylmalate dehydratase small subunit: CAC01_07780.
* 2-Oxoglutarate <=> L-Glutamate. L-Alanine + 2-Oxoglutarate <=> Pyruvate + L-Glutamate (R00258, EC 2.6.1.2). Catalysed by alanine-synthesizing transaminase: CAC01_09915, CAC01_20425.
